MetaCyc:1,4-dihydroxy-2-naphthoate biosynthesis II (plants) in Arabidopsis thaliana
Subsystem of Model Exported from COBRA Toolbox (emilpaulitz/PCM), a genome-scale metabolic model of Arabidopsis thaliana. It holds 6 reactions and 5 genes.

- 2-Succinylbenzoyl-CoA => H2O, water + 1,4-Dihydroxy-2-naphthoyl-CoA in the chloroplast. 4-(2-carboxyphenyl)-4-oxobutanoyl-CoA dehydratase (cyclizing) (EC 4.1.3.36), encoded by GRMZM2G060156_T01.CDS or GRMZM2G060156_T02.CDS. Rhea 26562, 26563; KEGG R07263; MetaNetX MNXR110946. Evidence and GPR from Uniprot or BRENDA
- H2O, water + 1,4-Dihydroxy-2-naphthoyl-CoA <=> CoA + 4 H+, proton + 1,4-Dihydroxy-2-naphthoate in the chloroplast. 1,4-dihydroxy-2-naphthoyl-CoA hydrolase (EC 3.1.2.28), encoded by unknown gene. Rhea 26309, 26310; KEGG R07262; MetaNetX MNXR159798.
- 2 H+, proton + Chorismate <=> Isochorismate in the chloroplast. chorismate hydroxymutase (EC 5.4.4.2), encoded by ICS2 [At1g18870] or EDS16 [At1g74710]. Rhea 18985, 18986; KEGG R01717; MetaNetX MNXR100784.
- alpha-Ketoglutarate, 2-Oxoglutarate + 2 H+, proton + Isochorismate => CO2, carbon dioxide + 2-Succinyl-5-enolpyruvyl-6-hydroxy-3-cyclohexene-1-carboxylate in the chloroplast. 2-succinyl-5-enolpyruvyl-6-hydroxy-3-cyclohexene-1-carboxylate synthase (EC 2.2.1.9), encoded by At1g68890/At1g68900. Rhea 25593, 25594; KEGG R08165; MetaNetX MNXR146404. Imported from aragem model, gpr from Uniprot
- 2-Succinyl-5-enolpyruvyl-6-hydroxy-3-cyclohexene-1-carboxylate => Pyruvate + H+, proton + (1R,6R)-6-Hydroxy-2-succinylcyclohexa-2,4-diene-1-carboxylate in the chloroplast. 2-succinyl-6-hydroxy-2,4-cyclohexadiene-1-carboxylate synthase (EC 4.2.99.20), encoded by At1g68890/At1g68900. Rhea 25597, 25598; KEGG R08166; MetaNetX MNXR150168. Imported from aragem model, gpr from Uniprot
- (1R,6R)-6-Hydroxy-2-succinylcyclohexa-2,4-diene-1-carboxylate => H2O, water + 2-Succinylbenzoate in the chloroplast. (1R,6R)-6-hydroxy-2-succinylcyclohexa-2,4-diene-1-carboxylate hydrolyase (2-succinylbenzoate-forming) (EC 4.2.1.113), encoded by At1g68890/At1g68900. Rhea 10196, 10197; KEGG R04031; MetaNetX MNXR148517. Imported from aragem model, gpr from Uniprot

Genes: ICS2, EDS16, At1g68890/At1g68900, GRMZM2G060156_T01.CDS, GRMZM2G060156_T02.CDS